Phosphonate and phosphinate metabolism - Klebsiella pneumoniae subsp. rhinoscleromatis SB3432
KEGG pathway kpr00440
Organism: Klebsiella pneumoniae subsp. rhinoscleromatis SB3432 (Prokaryotes > Bacteria > Enterobacteria > Klebsiella)
Derived from the reference map by orthology, which does not show that the pathway is active here.
Class: Metabolism > Metabolism of other amino acids

Reactions:
- Phosphonoacetaldehyde => Acetaldehyde. Phosphonoacetaldehyde + H2O <=> Acetaldehyde + Orthophosphate (R00747, EC 3.11.1.1). Catalysed by phosphonoacetaldehyde hydrolase: phnX (KPR_0042).
- Methylphosphonate => alpha-D-Ribose 1-methylphosphonate 5-triphosphate. ATP + Methylphosphonate <=> alpha-D-Ribose 1-methylphosphonate 5-triphosphate + Adenine (R10185, EC 2.7.8.37). Catalysed by alpha-D-ribose 1-methylphosphonate 5-triphosphate synthase subunit PhnI: phnI (KPR_0481).
- alpha-D-Ribose 1-methylphosphonate 5-triphosphate => alpha-D-Ribose 1-methylphosphonate 5-phosphate. alpha-D-Ribose 1-methylphosphonate 5-triphosphate + H2O <=> alpha-D-Ribose 1-methylphosphonate 5-phosphate + Diphosphate (R10186, EC 3.6.1.63). Catalysed by alpha-D-ribose 1-methylphosphonate 5-triphosphate diphosphatase: phnM (KPR_0478).
- alpha-D-Ribose 1-methylphosphonate 5-phosphate => Methane + alpha-D-Ribose 1,2-cyclic phosphate 5-phosphate. alpha-D-Ribose 1-methylphosphonate 5-phosphate + S-Adenosyl-L-methionine + Reduced acceptor <=> alpha-D-Ribose 1,2-cyclic phosphate 5-phosphate + Methane + L-Methionine + 5'-Deoxyadenosine + Acceptor (R10204, EC 4.7.1.1). Catalysed by alpha-D-ribose 1-methylphosphonate 5-phosphate C-P lyase: phnJ (KPR_0480).
- alpha-D-Ribose 1,2-cyclic phosphate 5-phosphate => D-Ribose 1,5-bisphosphate. alpha-D-Ribose 1,2-cyclic phosphate 5-phosphate + H2O <=> D-Ribose 1,5-bisphosphate (R10205, EC 3.1.4.55). Catalysed by phosphoribosyl 1,2-cyclic phosphate phosphodiesterase: phnP (KPR_0476).
- 2-Aminoethylphosphonate => Phosphonoacetaldehyde. 2-Aminoethylphosphonate + Pyruvate <=> Phosphonoacetaldehyde + L-Alanine (R04152, EC 2.6.1.37). Catalysed by 2-aminoethylphosphonate-pyruvate transaminase: phnW (KPR_0043).
